SRR9274769.asm1 (Gibbons-Lab/2021_microbiome_course_data): Fatty Acid Metabolism
Organism: an organism or community that the file does not name
50 reactions and 10 genes.
The model file names no subsystems; reactions are grouped by the subsystem or pathway that their identifiers have in BiGG, VMH, KEGG or MetaCyc, so a group may be only a fragment of its pathway.

1. 3 hydroxyacyl CoA dehydratase  3 hydroxynonanoyl CoA (ECOAH15)
   H2O + Nona 2 enoyl CoA <-> 3 Hydroxynonanoyl CoA  (cytosol)

2. 3 hydroxyacyl CoA dehydrogenase  3 oxononaryl CoA (HACD11i)
   3 Hydroxynonanoyl CoA + NAD+ -> 3 Oxononanoyl CoA + H+ + NADH  (cytosol)

3. 3 hydroxyacyl CoA dehydratase  3 hydroxyphenyldecanoyl CoA (ECOAH16)
   H2O + Phenyl deca 2 enoyl CoA <-> 3 Hydroxyphenyldecanoyl CoA  (cytosol)

4. 3 hydroxyacyl CoA dehydrogenase  3 oxophenydecanoyl CoA (HACD12i)
   3 Hydroxyphenyldecanoyl CoA + NAD+ -> 3 Oxophenyldecanoyl CoA + H+ + NADH  (cytosol)

5. 3 hydroxyacyl CoA dehydratase  3 hydroxyphenyloctanoyl CoA (ECOAH18)
   H2O + Phenyl octa 2 enoyl CoA <-> 3 Hydroxyphenyloctanoyl CoA  (cytosol)

6. 3 hydroxyacyl CoA dehydrogenase  3 oxophenyoctanoyl CoA (HACD14i)
   3 Hydroxyphenyloctanoyl CoA + NAD+ -> 3 Oxophenyloctanoyl CoA + H+ + NADH  (cytosol)

7. 3 hydroxyacyl CoA dehydratase  3 hydroxyphenylhexanoyl CoA (ECOAH20)
   H2O + Phenyl hexa 2 enoyl CoA <-> 3 Hydroxyphenylhexanoyl CoA  (cytosol)

8. 3 hydroxyacyl CoA dehydrogenase  3 oxophenyhexanoyl CoA (HACD16i)
   3 Hydroxyphenylhexanoyl CoA + NAD+ -> 3 Oxophenylhexanoyl CoA + H+ + NADH  (cytosol)

9. 3 hydroxyacyl CoA dehydratase  3 hydroxyphenylpentanoyl CoA (ECOAH21)
   H2O + Phenyl pent 2 enoyl CoA <-> 3 Hydroxyphenylpentanoyl CoA  (cytosol)

10. 3 hydroxyacyl CoA dehydrogenase  3 oxophenypentanoyl CoA (HACD17i)
   3 Hydroxyphenylpentanoyl CoA + NAD+ -> 3 Oxophenylpentanoyl CoA + H+ + NADH  (cytosol)

11. 3 hydroxyacyl CoA dehydratase  3 hydroxyphenylbutyryl CoA (ECOAH22)
   H2O + 4 Phenyl but 2 enoyl CoA <-> 3 Hydroxyphenylbutanoyl CoA  (cytosol)

12. 3 hydroxyacyl CoA dehydrogenase  3 oxophenybutyryl CoA (HACD18i)
   3 Hydroxyphenylbutanoyl CoA + NAD+ -> 3 Oxophenylbutanoyl CoA + H+ + NADH  (cytosol)

13. 3 hydroxyacyl CoA dehydratase  3 hydroxy  7Z  tetradecenyl CoA (ECOAH27)
   S 3 hydroxy 7Z tetradecenyl CoA <-> H2O + Trans cis tetradeca 2 7 dienoyl CoA  (cytosol)

14. Acyl CoA dehydrogenase  cis tetradec 7 enoyl CoA (ACOAD24f)
   FAD + Tetradecenoyl-CoA (n-C14:1CoA) <-> FADH2 + Trans cis tetradeca 2 7 dienoyl CoA  (cytosol)

15. 3 hydroxyacyl CoA dehydratase  3 hydroxy  5Z  tetradecenyl CoA (ECOAH31)
   3-hydroxy-(5Z)-dodecenoyl-CoA <-> H2O + Trans cis tetradeca 2 5 dienoyl CoA  (cytosol)

16. Linoleoyl-CoA hydrolase (18:2(9Z,12Z)) (FACOAE1829Z12Z), EC 3.1.2.2
   H2O + Linoleic coenzyme A -> CoA + H+ + Linoleic acid (all cis C18:2) n-6  (cytosol)
   Genes: k141_19_18

17. Fatty acid  CoA ligase  tetradecenoate (FACOAL141), EC 6.2.1.3
   ATP + CoA + Tetradecenoate (n-C14:1) -> AMP + Diphosphate + Tetradecenoyl-CoA (n-C14:1CoA)  (cytosol)
   Genes: k141_47_35 or k141_47_40 or k141_47_93 or k141_82_16

18. Fatty acid  CoA ligase  hexanoate (FACOAL60i)
   ATP + CoA + Hexanoate (n-C6:0) -> AMP + Hexanoyl-CoA (n-C6:0CoA) + Diphosphate  (cytosol)

19. 3 hydroxyacyl CoA dehydrogenase  3 oxo  7Z  tetradecenyl CoA (HACD22i)
   S 3 hydroxy 7Z tetradecenyl CoA + NAD+ -> 3 oxo 7Z tetradecenyl CoA + H+ + NADH  (cytosol)

20. 3 hydroxyacyl CoA dehydrogenase  3 oxo  5Z  tetradecenyl CoA (HACD26i)
   3-hydroxy-(5Z)-dodecenoyl-CoA + NAD+ -> 3 oxo 5Z tetradecenyl CoA + H+ + NADH  (cytosol)

21. Palmitoyl Coenzyme A Hydrolase (HMR_0260)
   H2O + Vaccenyl coenzyme A -> CoA + H+ + Vaccenic acid  (cytosol)
   Genes: k141_19_18

22. Acetyl CoA C acyltransferase  3 oxoheptaryl CoA (KAT10)
   3 oxoheptanoyl CoA + CoA -> Acetyl-CoA + Pentanoyl-CoA  (cytosol)

23. Fatty acid synthase  n C80   lumped reaction (FAS80_L), EC 2.3.1.85
   Acetyl-CoA + 8 H+ + 3 Malonyl CoA + 6 NADPH -> 3 CO2 + 4 CoA + 2 H2O + 6 NADP+ + Octanoate (n-C8:0)  (cytosol)
   Genes: k141_26_133 or (k141_26_133 and k141_89_94)

24. Fatty acid synthase  n C100 (FAS100), EC 2.3.1.85
   3 H+ + Malonyl CoA + 2 NADPH + Octanoate (n-C8:0) -> CO2 + CoA + Decanoate (n-C10:0) + H2O + 2 NADP+  (cytosol)
   Genes: k141_26_133 or (k141_26_133 and k141_89_94)

25. Fatty acid synthase  n C120 (FAS120), EC 2.3.1.85
   Decanoate (n-C10:0) + 3 H+ + Malonyl CoA + 2 NADPH -> CO2 + CoA + Dodecanoate (n-C12:0) + H2O + 2 NADP+  (cytosol)
   Genes: k141_26_133 or (k141_26_133 and k141_89_94)

26. Fatty acid synthase  n C140 (FAS140), EC 2.3.1.85
   Dodecanoate (n-C12:0) + 3 H+ + Malonyl CoA + 2 NADPH -> CO2 + CoA + H2O + 2 NADP+ + Tetradecanoate (n-C14:0)  (cytosol)
   Genes: k141_26_133 or (k141_26_133 and k141_89_94)

27. Fatty acid synthase  n C160 (FAS160), EC 2.3.1.85
   3 H+ + Malonyl CoA + 2 NADPH + Tetradecanoate (n-C14:0) -> CO2 + CoA + H2O + Hexadecanoate (n-C16:0) + 2 NADP+  (cytosol)
   Genes: k141_26_133 or (k141_26_133 and k141_89_94)

28. Fatty acid synthase  n C180 (FAS180), EC 2.3.1.85
   3 H+ + Hexadecanoate (n-C16:0) + Malonyl CoA + 2 NADPH -> CO2 + CoA + H2O + 2 NADP+ + Octadecanoate (n-C18:0)  (cytosol)
   Genes: k141_26_133 or (k141_26_133 and k141_89_94)

29. Fatty acid oxidation (octadecanoate) (FAO3)
   ATP + 9 CoA + 8 FAD + 8 H2O + 8 NAD+ + Octadecanoate (n-C18:0) -> 9 Acetyl-CoA + AMP + 8 FADH2 + 8 H+ + 8 NADH + Diphosphate  (cytosol)

30. Fatty acid synthase  n C181 (FAS181)
   4 H+ + Hexadecanoate (n-C16:0) + Malonyl CoA + 3 NADPH + O2 -> CO2 + CoA + 3 H2O + 3 NADP+ + Octadecenoate (n-C18:1)  (cytosol)
   Genes: k141_26_133 and k141_89_94

31. FAO10
   ATP + 9 CoA + 7 FAD + 8 H2O + 8 NAD+ + Octadecenoate (n-C18:1) -> 9 Acetyl-CoA + AMP + 7 FADH2 + 8 H+ + 8 NADH + Diphosphate  (cytosol)

32. Fatty acid synthase  n C161 (FAS161)
   4 H+ + Malonyl CoA + 3 NADPH + O2 + Tetradecanoate (n-C14:0) -> CO2 + CoA + 3 H2O + Hexadecenoate (n-C16:1) + 3 NADP+  (cytosol)
   Genes: k141_26_133 and k141_89_94

33. FAO11
   ATP + 8 CoA + 6 FAD + 7 H2O + Hexadecenoate (n-C16:1) + 7 NAD+ -> 8 Acetyl-CoA + AMP + 6 FADH2 + 7 H+ + 7 NADH + Diphosphate  (cytosol)

34. Long-Chain-Fatty-Acid Coenzyme A Ligase (HMR_0188)
   ATP + CoA + Dodecanoate (n-C12:0) -> AMP + Dodecanoyl-CoA (n-C12:0CoA) + Diphosphate  (cytosol)
   Genes: k141_47_35 or k141_47_93 or k141_82_16

35. Acetyl CoA C acyltransferase  3 oxophenylnonanoyl CoA (KAT13)
   3 Oxophenylnonanoyl CoA + CoA -> Acetyl-CoA + Phenyl Heptanoyl CoA Phe C70CoA  (cytosol)

36. Acyl CoA dehydrogenase  Phenylheptanoyl CoA (ACOAD15f)
   FAD + Phenyl Heptanoyl CoA Phe C70CoA + 2 H+ <-> FADH2 + Phenyl hepta 2 enoyl CoA  (cytosol)

37. 3 hydroxyacyl CoA dehydratase  3 hydroxyphenylheptanoyl CoA (ECOAH19)
   H2O + Phenyl hepta 2 enoyl CoA <-> 3 Hydroxyphenylheptanoyl CoA  (cytosol)

38. 3 hydroxyacyl CoA dehydrogenase  3 oxophenyheptanoyl CoA (HACD15i)
   3 Hydroxyphenylheptanoyl CoA + NAD+ -> 3 Oxophenylheptanoyl CoA + H+ + NADH  (cytosol)

39. Acetyl CoA C acyltransferase  3 oxo 6 acetylthiohexanoyl CoA (KAT19)
   3 Oxo 6 acetylthiohexanoyl CoA + CoA -> 4 Acetylthiobutanoyl CoA + Acetyl-CoA  (cytosol)

40. Acyl CoA dehydrogenase  4 acetylthiobutanoyl CoA (ACOAD21f)
   4 Acetylthiobutanoyl CoA + FAD + 2 H+ <-> 4 acetylthiobut 2 enoyl CoA + FADH2  (cytosol)

41. Acetyl CoA C acyltransferase  cis dec 3 enoyl CoA  C101d3 (KAT23)
   3 oxo 5Z dodedecenyl CoA + CoA -> Acetyl-CoA + 1-decanoyl-CoA  (cytosol)

42. Decenyl coa cis trans isomerization  cis dec 3 enoyl CoA (23CTI1)
   1-decanoyl-CoA -> Trans-Dec-2-enoyl-CoA + H+  (cytosol)

43. Acetyl CoA C acyltransferase  cis cis dodedec 3 6 dienoyl CoA (KAT31)
   3 oxo 5Z 8Z tetradec dienyl CoA + CoA -> Acetyl-CoA + Cis cis dodedec 3 6 dienoyl CoA  (cytosol)

44. Cis trans isomerization  cis trans isomerization  3Z 6Z dodec dienoyl CoA (23CTI3)
   Cis cis dodedec 3 6 dienoyl CoA -> Trans cis dodedec 2 6 dienoyl CoA  (cytosol)

45. Acetyl CoA C acyltransferase  4 cis decenoyl CoA (KAT32)
   3 oxo 6Z dodedecenyl CoA + CoA -> Acetyl-CoA + 4 cis decenoyl CoA  (cytosol)

46. Acyl CoA dehydrogenase  4 cis decenoyl CoA (ACOAD34f)
   4 cis decenoyl CoA + FAD + 2 H+ <-> 2 trans 4 cis decadienoyl CoA + FADH2  (cytosol)

47. 2 4 dienoyl CoA reductase (24DECOAR)
   2 trans 4 cis decadienoyl CoA + H+ + NADPH -> Trans-Dec-2-enoyl-CoA + NADP+  (cytosol)
   Genes: k141_58_29

48. Malonyl-CoA Decarboxylase cytoplasmic (MCD), EC 4.1.1.9
   H+ + Malonyl CoA -> Acetyl-CoA + CO2  (cytosol)
   Genes: k141_26_134 and k141_26_135

49. Fatty acid CoA thioesterase  heptanoate (FACOAE70)
   H2O + Heptanoyl-COA -> CoA + H+ + Heptanoate  (cytosol)
   Genes: k141_19_18

50. Acyl-CoA synthetase (7:0) (FACOAL_70_c)
   ATP + CoA + Heptanoate -> AMP + Heptanoyl-COA + Diphosphate  (cytosol)
   Genes: k141_47_40 or k141_82_16